One subsystem of SRR9275015.asm1 (Gibbons-Lab/2021_microbiome_course_data), a genome-scale metabolic model of an organism or community that the file does not name: 4 reactions and 4 genes.
The model file names no subsystems; reactions are grouped by the subsystem or pathway that their identifiers have in BiGG, VMH, KEGG or MetaCyc, so a group may be only a fragment of its pathway.

1. L-aminoadipate-semialdehyde dehydrogenase (NADH), EC 1.2.1.31
   L 2 Aminoadipate 6 semialdehyde + H2O + NAD+ => L 2 Aminoadipate + 2 H+ + NADH  (cytosol)

2. 2 aminoadipate transaminase, EC 2.6.1.39
   2 Oxoadipate + L-Glutamate <=> L 2 Aminoadipate + 2-Oxoglutarate  (cytosol)
   Genes: k141_59_165 or k141_62_197 or k141_79_122

3. Glutaryl-CoA synthetase, EC 6.2.1.6
   ATP + CoA + Glutarate => ADP + Glutaryl-CoA mitochondria + Phosphate  (cytosol)
   Genes: k141_79_103

4. Glutaryl CoAdihydrolipoamide S succinyltransferase, EC 2.3.1.61
   S-Glutaryldihydrolipoamide + CoA <=> Dihydrolipoamide + Glutaryl-CoA mitochondria  (cytosol)

Genes: k141_59_165, k141_62_197, k141_79_122, k141_79_103

Subsystem: Lysine metabolism